One subsystem of 31753 (SBRG/Pseudomonas_putida_GEMs), a genome-scale metabolic model of an organism or community that the file does not name: 14 reactions and 6 genes.
The model file names no subsystems; reactions are grouped by the subsystem or pathway that their identifiers have in BiGG, VMH, KEGG or MetaCyc, so a group may be only a fragment of its pathway.

1. galactosyltransferase LPS core synthesis galactosyl 1 3Hep1 heptosyl 1 3 heptosyl 1 5 kdo2 lipidA
   Heptosyl heptosyl kdo2 lipidA from pseudomonas + UDPgalactose -> Galactosyl heptosyl heptosyl kdo2 lipidA + H+ + UDP  (cytosol)
   Genes: PP_0343

2. glucosyltransferase LPS core synthesis glycosyl 1 4 galactosyl 1 3Hep1 heptosyl 1 3 heptosyl 1 5 kdo2 lipidA
   Galactosyl heptosyl heptosyl kdo2 lipidA + UDPglucose -> Glucosyl 1 4 galactosyl 1 3 heptosyl 1 3 heptosyl 1 5 kdo2 lipidA + H+ + UDP  (cytosol)
   Genes: PP_4943

3. LPS heptose kinase I P putida LPS core synthesis
   ATP + Heptosyl heptosyl kdo2 lipidA from pseudomonas -> ADP + H+ + Heptosyl 1 3 phospho 4 heptosyl 1 5 kdo2 lipidA  (cytosol)
   Genes: PP_0344

4. LPS heptose kinase II Pputida LPS core synthesis
   ATP + Heptosyl 1 3 phospho 4 heptosyl 1 5 kdo2 lipidA -> ADP + H+ + Heptosyl 1 3 biphospho 2 4 heptosyl 1 5 kdo2 lipidA  (cytosol)
   Genes: PP_0346

5. phosphoethanolamine transferase c C161
   Heptosyl 1 3 biphospho 2 4 heptosyl 1 5 kdo2 lipidA + Phosphatidylethanolamine (dihexadec-9enoyl, n-C16:1) -> 1,2-Diacyl-sn-glycerol (dihexadec-9-enoyl, n-C16:1) + Heptosyl 1 3 ethanolaminephosphate 2 phospho 4 heptosyl 1 5 kdo2 lipidA  (cytosol)

6. LPS heptose kinase III Pputida LPS core synthesis
   ATP + Heptosyl 1 3 ethanolaminephosphate 2 phospho 4 heptosyl 1 5 kdo2 lipidA -> ADP + H+ + Phospho 6 heptosyl 1 3 ethanolaminephosphate 2 phospho 4 heptosyl 1 5 kdo2 lipidA  (cytosol)
   Genes: PP_0346

7. LPS heptose carbamoyltransferase LPS core P putida synthesis
   Carbamoyl phosphate + Phospho 6 heptosyl 1 3 ethanolaminephosphate 2 phospho 4 heptosyl 1 5 kdo2 lipidA -> H+ + Carbamyl 7 phospho 6 heptosyl 1 3 ethanolaminephosphate 2 phospho 4 heptosyl 1 5 kdo2 lipidA + Phosphate  (cytosol)
   Genes: PP_4944

8. galactosyltransferase LPS core synthesis galactosyl 1 3Hep1 heptosyl 1 3 heptosyl 1 5 kdo2 lipidA
   Carbamyl 7 phospho 6 heptosyl 1 3 ethanolaminephosphate 2 phospho 4 heptosyl 1 5 kdo2 lipidA + UDPgalactose -> Galactosyl 1 3 LPS inner core kt + H+ + UDP  (cytosol)
   Genes: PP_0343

9. glucosyltransferase LPS core synthesis glycosyl 1 4 galactosyl 1 3Hep1 heptosyl 1 3 heptosyl 1 5 kdo2 lipidA
   Galactosyl 1 3 LPS inner core kt + UDPglucose -> Glucosyl 1 4 galactosyl 1 3 LPS iner core kt + H+ + UDP  (cytosol)
   Genes: PP_4943

10. LPS alanyltransferase LPS core Pputida synthesis
   L-Alanyl-tRNA(Ala) + Glucosyl 1 4 galactosyl 1 3 LPS iner core kt -> Glucosyl 1 4 alanyl 2 galactosyl 1 3Hep1 heptosyl 1 3 heptosyl 1 5 kdo2 lipidA + TRNA(Ala)  (cytosol)

11. glycosyltransferase III LPS core synthesis glucosyl 1 3 glucosyl 1 4 alanyl 2 galactosyl 1 3Hep1 heptosyl 1 3 heptosyl 1 5 kdo2 lipidA
   Glucosyl 1 4 alanyl 2 galactosyl 1 3Hep1 heptosyl 1 3 heptosyl 1 5 kdo2 lipidA + UDPglucose -> Glucosyl 1 3 glucosyl 1 4 alanyl 2 galactosyl 1 3Hep1 heptosyl 1 3 heptosyl 1 5 kdo2 lipidA + H+ + UDP  (cytosol)

12. glycosyltransferase IV LPS core synthesis glucosyl 1 6 glucosyl 1 3 glucosyl 1 4 alanyl 2 galactosyl 1 3Hep1 heptosyl 1 3 heptosyl 1 5 kdo2 lipidA
   Glucosyl 1 3 glucosyl 1 4 alanyl 2 galactosyl 1 3Hep1 heptosyl 1 3 heptosyl 1 5 kdo2 lipidA + UDPglucose -> H+ + Lipopolysaccharide core Pputida + UDP  (cytosol)

13. core oligosaccharide lipid A transport via ABC system periplasm
   ATP [cytosol] + H2O [cytosol] + Lipopolysaccharide core Pputida [cytosol] -> ADP [cytosol] + H+ [cytosol] + Lipopolysaccharide core Pputida [compartment p] + Phosphate [cytosol]
   Genes: PP_4935

14. phosphoethanolamine transferase c C181
   Heptosyl 1 3 biphospho 2 4 heptosyl 1 5 kdo2 lipidA + Phosphatidylethanolamine (dioctadec-11-enoyl, n-C18:1) -> 1,2-Diacyl-sn-glycerol (dioctadec-11-enoyl, n-C18:1) + Heptosyl 1 3 ethanolaminephosphate 2 phospho 4 heptosyl 1 5 kdo2 lipidA  (cytosol)

Subsystem: Cell Envelope Biosynthesis, LPS Biosynthesis